AGORA2 Streptococcus equi subsp zooepidemicus BHS5: Aminosugar metabolism
Organism: Streptococcus equi subsp zooepidemicus BHS5
11 reactions and 13 genes.

1. N-Acetylneuraminate lyase (ACNML), EC 4.1.3.3
   N-acetylneuraminate => N-acetyl-D-mannosamine + Pyruvate  (cytosol)
   Genes: SZBHS5_RS01690

2. N-Acetyl-D-Mannosamine Kinase (AMANK), EC 2.7.1.60
   N-acetyl-D-mannosamine + ATP => N-acetyl-D-mannosamine 6-phosphate(2-) + ADP + H+  (cytosol)
   Genes: SZBHS5_RS01695 or SZBHS5_RS07875

3. N-Acetylglucosamine-6-Phosphate Deacetylase (AGDC), EC 3.5.1.25
   N-acetyl-D-glucosamine 6-phosphate(2-) + H2O => Acetate + D-Glucosamine 6-phosphate  (cytosol)
   Genes: SZBHS5_RS02720

4. Glucosamine-6-Phosphate Deaminase (G6PDA), EC 3.5.99.6
   D-Glucosamine 6-phosphate + H2O => D-Fructose 6-phosphate + Ammonium  (cytosol)
   Genes: SZBHS5_RS03595

5. Glutamine-Fructose-6-Phosphate Transaminase (GF6PTA), EC 2.6.1.16
   D-Fructose 6-phosphate + L-glutamine => D-Glucosamine 6-phosphate + L-glutamate  (cytosol)
   Genes: 681573.3.1705.peg

6. Hexosaminidase (AHEXASE3), EC 3.2.1.52
   N,N-diacetylchitobiose + H2O <=> 2 N-acetyl-D-glucosamine  (cytosol)
   Genes: SZBHS5_RS03755

7. UDP-N-Acetylglucosamine Diphosphorylase (UAGDP), EC 2.7.7.23
   N-Acetyl-D-glucosamine 1-phosphate + H+ + UTP => Diphosphate + UDP-N-acetyl-alpha-D-glucosamine(2-)  (cytosol)
   Genes: 681573.3.1291_5_4.peg or 681573.3.223_5_4.peg

8. UDP-N-acetylglucosamine 2-epimerase (UAG2E), EC 5.1.3.14
   UDP-N-acetyl-alpha-D-glucosamine(2-) <=> UDP-N-acetyl-D-mannosamine  (cytosol)

9. beta-1,4-N-acetylmannosaminyltransferase (UACMAMAT), EC 2.4.1.187
   UDP-N-acetyl-D-mannosamine + Undecaprenyl diphospho N-acetyl-glucosamine <=> N-Acetyl-beta-D-mannosaminyl-1,4-N-acetyl-D- glucosaminyldiphosphoundecaprenol + H+ + UDP  (cytosol)

10. UDP-N-Acetylglucosamine 4-Epimerase (UAG4E), EC 5.1.3.7
   UDP-N-acetyl-alpha-D-glucosamine(2-) <=> UDP-N-acetyl-D-galactosamine(2-)  (cytosol)
   Genes: SZBHS5_RS01595 or SZBHS5_RS04810

11. UDP-N-acetylglucosamine 1-carboxyvinyltransferase (EC 2.5.1.7) (UAGCVT_r)
   Phosphoenolpyruvate + UDP-N-acetyl-alpha-D-glucosamine(2-) <=> phosphate + UDP-N-acetyl-3-O-(1-carboxyvinyl)-D-glucosamine  (cytosol)
   Genes: SZBHS5_RS04570 or SZBHS5_RS03705